Cardiolipin Biosynthesis CL(11:0/11:0/15:0/i-24:0) (PW184256)

Organism: Homo sapiens
Category: Metabolic

Description:
Cardiolipin (CL) is an important component of the inner mitochondrial membrane where it constitutes about 20% of the total lipid composition. It is essential for the optimal function of numerous enzymes that are involved in mitochondrial energy metabolism (Wikipedia). Cardiolipin biosynthesis occurs mainly in the mitochondria, but there also exists an alternative synthesis route for CDP-diacylglycerol that takes place in the endoplasmic reticulum. This second route may supplement this pathway. All membrane-localized enzymes are coloured dark green in the image. First, dihydroxyacetone phosphate (or glycerone phosphate) from glycolysis is used by the cytosolic enzyme glycerol-3-phosphate dehydrogenase [NAD(+)] to synthesize sn-glycerol 3-phosphate. Second, the mitochondrial outer membrane enzyme glycerol-3-phosphate acyltransferase esterifies an acyl-group to the sn-1 position of sn-glycerol 3-phosphate to form 1-acyl-sn-glycerol 3-phosphate (lysophosphatidic acid or LPA). Third, the enzyme 1-acyl-sn-glycerol-3-phosphate acyltransferase converts LPA into phosphatidic acid (PA or 1,2-diacyl-sn-glycerol 3-phosphate) by esterifying an acyl-group to the sn-2 position of the glycerol backbone. PA is then transferred to the inner mitochondrial membrane to continue cardiolipin synthesis. Fourth, magnesium-dependent phosphatidate cytidylyltransferase catalyzes the conversion of PA into CDP-diacylglycerol. Fifth, CDP-diacylglycerol--glycerol-3-phosphate 3-phosphatidyltransferase synthesizes phosphatidylglycerophosphate (PGP). Sixth, phosphatidylglycerophosphatase and protein-tyrosine phosphatase dephosphorylates PGP to form phosphatidylglycerol (PG). Last, cardiolipin synthase catalyzes the synthesis of cardiolipin by transferring a phosphatidyl group from a second CDP-diacylglycerol to PG. It requires a divalent metal cation cofactor.

Proteins:
Glycerol-3-phosphate dehydrogenase [NAD(+)], cytoplasmic (GPD1, P21695); 1-Acyl-sn-glycerol-3-phosphate acyltransferase epsilon (AGPAT5, Q9NUQ2); Phosphatidate cytidylyltransferase 2 (CDS2, O95674); CDP-diacylglycerol--glycerol-3-phosphate 3-phosphatidyltransferase, mitochondrial (PGS1, Q32NB8); Phosphatidylglycerophosphatase and protein-tyrosine phosphatase 1 (PTPMT1, Q8WUK0); Cardiolipin synthase (CRLS1, Q9UJA2); Glycerol-3-phosphate acyltransferase

Genes in the diagram:
GPAM

Metabolites:
Coenzyme A; Cytidine monophosphate; Cytidine triphosphate; Dihydroxyacetone phosphate; Glycerol 3-phosphate; Hydrogen Ion; NAD; NADH; PG(16:0/16:0); Phosphate; Pyrophosphate; Undecanoyl-CoA; Water

Reactions among these elements:
1. Dihydroxyacetone phosphate + NADH => Glycerol 3-phosphate + NAD; catalysed by Glycerol-3-phosphate dehydrogenase [NAD(+)], cytoplasmic (GPD1)

References:
PMID 16678169, PMID 21173190, PMID 22409430, PMID 18238778, PMID 16460752